One subsystem of Mada106 (Talon-Jost/SynCom), a genome-scale metabolic model of an organism or community that the file does not name: 3 reactions and 5 genes.

1. L-Tyrosine,tetrahydrobiopterin:oxygen oxidoreductase (3-hydroxylating), EC 1.14.16.2
   O2 + L-Tyrosine + Tetrahydrobiopterin => H2O + Dihydrobiopterin + L-Dopa  (cytosol)
   Genes: gnl_DSMZ_unitig_0_quiver_consensus_2694053_2693163

2. 3,4-Dihydroxy-L-phenylalanine:2-oxoglutarate aminotransferase, EC 2.6.1.49
   2-Oxoglutarate + L-Dopa <=> L-Glutamate + 3-(3,4-Dihydroxyphenyl)pyruvate  (cytosol)
   Genes: gnl_DSMZ_unitig_0_quiver_consensus_1021363_1022832 or gnl_DSMZ_unitig_0_quiver_consensus_1032989_1034404 or gnl_DSMZ_unitig_0_quiver_consensus_1567961_1566486 or gnl_DSMZ_unitig_0_quiver_consensus_2879809_2881311

3. L-tyrosine,tetrahydrobiopterin:oxygen oxidoreductase(3-hydroxylating), EC 1.14.16.2
   O2 + L-Tyrosine + Tetrahydrobiopterin => L-Dopa + 4a-Hydroxytetrahydrobiopterin  (cytosol)
   Genes: gnl_DSMZ_unitig_0_quiver_consensus_2694053_2693163

Genes: gnl_DSMZ_unitig_0_quiver_consensus_2694053_2693163, gnl_DSMZ_unitig_0_quiver_consensus_1021363_1022832, gnl_DSMZ_unitig_0_quiver_consensus_1032989_1034404, gnl_DSMZ_unitig_0_quiver_consensus_1567961_1566486, gnl_DSMZ_unitig_0_quiver_consensus_2879809_2881311

Subsystem: rosmarinic acid biosynthesis II